Glycolysis / Gluconeogenesis in an organism or community that the file does not name
Subsystem of iIS312_20260219_3985 (ranaabarghout/kinGEMs), a genome-scale metabolic model of an organism or community that the file does not name. It holds 28 reactions and 30 genes.
The model file names no subsystems; reactions are grouped by the subsystem or pathway that their identifiers have in BiGG, VMH, KEGG or MetaCyc, so a group may be only a fragment of its pathway.

1. Pyruvate,phosphatedikinase.,glycosome
   ATP C10H12N5O13P3 + Phosphate + Pyruvate => AMP C10H12N5O7P + H+ + Phosphoenolpyruvate + Diphosphate  (peroxisome/glyoxysome)
   Genes: TCDM_00696

2. Hexokinase(D-glucose:ATP)
   A DASH D DASH glucose c + ATP C10H12N5O13P3 => ADP C10H12N5O10P2 + Alpha-D-glucose 6 phosphate + H+  (cytosol)
   Genes: TCDM_04644

3. Glucose-6-phosphateisomerase,glycosome
   Alpha-D-glucose 6 phosphate => D-Fructose 6-phosphate  (cytosol)
   Genes: TCDM_05039

4. Glucose-6-phosphate isomerase, EC 5.3.1.9, 5.1.3.15
   Alpha-D-glucose 6 phosphate => Beta D glucose 6 phosphate C6H11O9P  (cytosol)
   Genes: TCDM_05039

5. Glucose 6 phosphate isomerase, EC 5.3.1.9
   Beta D glucose 6 phosphate C6H11O9P => D-Fructose 6-phosphate  (cytosol)
   Genes: TCDM_05039

6. Fructose-bisphosphatase, EC 3.1.3.11
   D-Fructose 1,6-bisphosphate + H2O => D-Fructose 6-phosphate + Phosphate  (cytosol)
   Genes: TCDM_05648

7. Fumarase,glycosome
   Fumarate + H2O => L-Malate  (peroxisome/glyoxysome)
   Genes: TCDM_00874

8. Malate dehydrogenase  peroxisomal, EC 1.1.1.37, 1.1.1.299
   L-Malate + NAD+ => H+ + NADH + Oxaloacetate  (peroxisome/glyoxysome)
   Genes: TCDM_04026 or TCDM_10378

9. Phosphoenolpyruvatecarboxykinase,atp
   ATP C10H12N5O13P3 + Oxaloacetate => ADP C10H12N5O10P2 + CO2 + Phosphoenolpyruvate  (peroxisome/glyoxysome)
   Genes: TCDM_05454

10. Glycerolkinase(reversible),glycosome
   ATP C10H12N5O13P3 + Glycerol => ADP C10H12N5O10P2 + Glycerol 3-phosphate + H+  (peroxisome/glyoxysome)
   Genes: TCDM_00189

11. Sn-Glycerol-3-phosphate:NAD+ 2-oxidoreductase Glycerophospholipid metabolism EC:1.1.1.8, EC 1.1.1.94
   Glycerol 3-phosphate + NAD+ => Dihydroxyacetone phosphate + H+ + NADH  (peroxisome/glyoxysome)
   Genes: TCDM_07435 Closed in the default model.

12. Triose-phosphateisomerase,glycosome
   Dihydroxyacetone phosphate => Glyceraldehyde 3-phosphate  (peroxisome/glyoxysome)
   Genes: TCDM_00802

13. Glyceraldehyde-3-phosphatedehydrogenase,glycosome
   Glyceraldehyde 3-phosphate + NAD+ + Phosphate => 3-Phospho-D-glyceroyl phosphate + H+ + NADH  (peroxisome/glyoxysome)
   Genes: TCDM_02134 or TCDM_07514 or TCDM_12034 or TCDM_13011

14. Phosphoglyceratekinase
   3-Phospho-D-glyceroyl phosphate + ADP C10H12N5O10P2 => 3-Phospho-D-glycerate + ATP C10H12N5O13P3  (peroxisome/glyoxysome)
   Genes: TCDM_14526

15. Enolase, EC 4.2.1.11
   D-Glycerate 2-phosphate => H2O + Phosphoenolpyruvate  (cytosol)
   Genes: TCDM_02738 or TCDM_04067

16. Pyruvate kinase, EC 2.7.1.40
   ADP C10H12N5O10P2 + H+ + Phosphoenolpyruvate => ATP C10H12N5O13P3 + Pyruvate  (cytosol)
   Genes: TCDM_00417

17. Fumaratereductase,nad,glycosome
   Fumarate + H+ + NADH => NAD+ + Succinate  (peroxisome/glyoxysome)
   Genes: TCDM_07892

18. Phosphoglycerate mutase, EC 5.4.2.1, 5.4.2.11, 5.4.2.12
   D-Glycerate 2-phosphate => 3-Phospho-D-glycerate  (cytosol)
   Genes: TCDM_02244 or TCDM_09487 or TCDM_05955

19. Phosphoglycerate kinase, EC 2.7.2.3
   3-Phospho-D-glycerate + ATP C10H12N5O13P3 => 3-Phospho-D-glyceroyl phosphate + ADP C10H12N5O10P2  (cytosol)
   Genes: TCDM_02085 or TCDM_04469

20. Glycerol-3-phosphate dehydrogenase (FAD), mitochondrial, EC 1.1.99.5
   FAD [mitochondria] + Glycerol 3-phosphate [cytosol] => Dihydroxyacetone phosphate [cytosol] + FADH2 [mitochondria]
   Genes: TCDM_01026

21. Glucose-6-phosphateisomerase,glycosome
   Alpha-D-glucose 6 phosphate => Beta D glucose 6 phosphate C6H11O9P  (peroxisome/glyoxysome)
   Genes: TCDM_05039

22. Glucose-6-phosphateisomerase,glycosome
   Beta D glucose 6 phosphate C6H11O9P => D-Fructose 6-phosphate  (peroxisome/glyoxysome)
   Genes: TCDM_05039

23. Phosphofructokinase,glycosome
   ATP C10H12N5O13P3 + D-Fructose 6-phosphate => ADP C10H12N5O10P2 + D-Fructose 1,6-bisphosphate + H+  (peroxisome/glyoxysome)
   Genes: TCDM_00278

24. Fructosebisphosphatase,glycosomal
   D-Fructose 1,6-bisphosphate + H2O => D-Fructose 6-phosphate + Phosphate  (peroxisome/glyoxysome)
   Genes: TCDM_05648

25. Fructose-bisphosphatealdolase,glycosome
   D-Fructose 1,6-bisphosphate => Dihydroxyacetone phosphate + Glyceraldehyde 3-phosphate  (peroxisome/glyoxysome)
   Genes: TCDM_01107

26. Glucose-6-phosphateisomerase,glycosome
   Alpha-D-glucose 6 phosphate => D-Fructose 6-phosphate  (peroxisome/glyoxysome)
   Genes: TCDM_05039

27. Aldose1epimerase-likeprotein
   A DASH D DASH glucose c => B DASH D DASH glucose c  (peroxisome/glyoxysome)
   Genes: TCDM_08335

28. Glucokinase
   ATP C10H12N5O13P3 + B DASH D DASH glucose c => ADP C10H12N5O10P2 + Beta D glucose 6 phosphate C6H11O9P + H+  (peroxisome/glyoxysome)
   Genes: TCDM_06590

Genes: TCDM_00696, TCDM_07435, TCDM_04644, TCDM_05648, TCDM_00874, TCDM_00189, TCDM_02738, TCDM_04067, TCDM_02134, TCDM_07514, TCDM_12034, TCDM_13011, TCDM_05039, TCDM_00417, TCDM_04026, TCDM_10378, TCDM_00278, TCDM_05454, TCDM_00802, TCDM_14526, TCDM_01107, TCDM_07892, TCDM_06590, TCDM_02244, TCDM_09487, TCDM_05955, TCDM_02085, TCDM_04469, TCDM_01026, TCDM_08335